One subsystem of AUG25_reduced_model_CF_ZeLa_P4_Bio148 (LewisLabUCSD/iCHO3K), a genome-scale metabolic model of an organism or community that the file does not name: 14 reactions and 18 genes.

- h2o + o2 + s-sulfanylglutathione → H+ + reduced glutathione + sulfurous acid in the mitochondrion. persulfide dioxygenase, encoded by Ethe1.
- 2 reduced glutathione + 3 hydrogen peroxide → 4 h2o + o2 + oxidized glutathione in the mitochondrion. glutathione peroxidase and catalase, mitochondria, encoded by Gpx4.
- NAD+ + 2 reduced glutathione ⇌ H+ + NADH + oxidized glutathione in the mitochondrion. glutathione:NAD+ oxidoreductase Glutamate metabolism EC:1.8.1.7, encoded by Gsr.
- 2 reduced glutathione + hydrogen peroxide → 2 h2o + oxidized glutathione in the mitochondrion. glutathione peroxidase, mitochondria (EC 1.11.1.9), encoded by Gpx4 or Prdx3 or Gpx1.
- hydrogen peroxide + 2 reduced glutathione → 2 h2o + oxidized glutathione in the extracellular space. glutathione peroxidase (e) (EC 1.11.1.9), encoded by Gpx3 or Gpx6 or Gpx7 or Gpx2 or Gpx1.
- h2o + reduced glutathione ⇌ cys gly c5h10n2o3s + l-glutamate(1-) in the extracellular space. gamma-glutamyltranspeptidase Glutathione metabolism EC:3.4.11.4, encoded by (Ggt5 or Ggt1 or Ggt1 or Ggt7 or Ggt6) or ((Ggt5 or Ggt1 or Ggt1 or Ggt7 or Ggt6) and Ggt1).
- 5 l glutamyl l alanine c8h13n2o5 [extracellular space] → l-alanine [cytosol] + 5-oxoproline [cytosol]. gamma-glutamylcyclotransferase, encoded by Ggct.
- l-alanine [cytosol] + reduced glutathione [cytosol] → cys gly c5h10n2o3s [extracellular space] + 5 l glutamyl l alanine c8h13n2o5 [extracellular space]. g-glutamyltransferase (e), encoded by Ggt1.
- atp c10h12n5o13p3 + l-glutamate(1-) + l-cysteine → H+ + phosphate + adp c10h12n5o10p2 + gamma-l-glutamyl-l-cysteine in the cytosol. Gamma-glutamylcysteine synthetase (EC 6.3.2.2), encoded by Gclc and Gclm.
- atp c10h12n5o13p3 + glycine + gamma-l-glutamyl-l-cysteine → H+ + reduced glutathione + phosphate + adp c10h12n5o10p2 in the cytosol. glutathione synthetase (EC 6.3.2.3), encoded by Gss.
- hydrogen peroxide + 2 reduced glutathione → 2 h2o + oxidized glutathione in the cytosol. glutathione peroxidase, encoded by Gpx2 or Gpx1 or Gpx4 or Gpx7.
- NAD+ + 2 reduced glutathione ⇌ H+ + NADH + oxidized glutathione in the cytosol. glutathione:NAD+ oxidoreductase Glutamate metabolism EC:1.8.1.7, encoded by Gsr.
- 3 hydrogen peroxide + 2 reduced glutathione → 4 h2o + o2 + oxidized glutathione in the cytosol. glutathione peroxidase and catalase, encoded by Gpx2 or Gpx1 or Gpx4 or Gpx7 or Cat.
- gamma-l-glutamyl-l-cysteine → l-cysteine + 5-oxoproline in the cytosol. (5-L-Glutamyl)-L-amino-acid 5-glutamyltransferase (cyclizing) (EC 2.3.2.4), encoded by Ggct.

Genes: Ethe1, Ggct, Gclc, Gclm, Gpx2, Gpx1, Gpx4, Gpx7, Cat, Gpx3, Gpx6, Prdx3, Gss, Ggt1, Gsr, Ggt5, Ggt7, Ggt6

Subsystem: GLUTATHIONE METABOLISM